Path2Models BMID000000140896: Ubiquinone and other terpenoid-quinone biosynthesis
Organism: Streptococcus pneumoniae serotype A19 (strain TCH8431)
2 reactions.
The model assigns no subsystems; reactions are grouped by the KEGG pathway of their KEGG reaction, so a group may be only a fragment of its pathway. Arrows are two-way because the pipeline did not curate directions.

reaction | equation | compartment | EC | gene rule | PMID
MNXR3070_i: chorismate hydroxymutase | chorismate(2-) <-> isochorismate(2-) | intracellular | 5.4.4.2, 5.4.99.6 | - | -
MNXR32524_i: L-tyrosine:2-oxoglutarate aminotransferase | 2-oxoglutarate + L-tyrosine zwitterion <-> 3-(4-hydroxyphenyl)pyruvate + L-glutamate | intracellular | 2.6.1.1, 2.6.1.5, 2.6.1.57, 2.6.1.9 | - | -